A KEGG organism pathway
Organism: Marinobacter sp. MMG032 (Prokaryotes > Bacteria > other Gammaproteobacteria > Marinobacter)
The steps and any description are KEGG's general ones. This genome's genes are matched to them by orthology.
Only part of this genome's gene assignments is listed here.

Genes
- htpG (ABNF92_02405): molecular chaperone HtpG [K04079]
- ABNF92_10625: Hsp20/alpha crystallin family protein [K13993]

The pathway described above: Protein processing in endoplasmic reticulum - Marinobacter sp. MMG032
KEGG pathway mamm04141
Class: Genetic Information Processing > Folding, sorting and degradation

The endoplasmic reticulum (ER) is a subcellular organelle where proteins are folded with the help of lumenal chaperones. Newly synthesized peptides enter the ER via the sec61 pore and are glycosylated. Correctly folded proteins are packaged into transport vesicles that shuttle them to the Golgi complex. Misfolded proteins are retained within the ER lumen in complex with molecular chaperones. Proteins that are terminally misfolded bind to BiP and are directed toward degradation through the proteasome in a process called ER-associated degradation (ERAD). Accumulation of misfolded proteins in the ER causes ER stress and activates a signaling pathway called the unfolded protein response (UPR). In certain severe situations, however, the protective mechanisms activated by the UPR are not sufficient to restore normal ER function and cells die by apoptosis.
